One subsystem of iGC535_FructoseHigh (abzuniga22/gem3), a genome-scale metabolic model of Nitrosomonas europaea: 5 reactions and 5 genes.

1. Fumarase, EC 4.2.1.2
   Fumarate + H2O <-> L-Malate  (cytosol)
   Genes: ALW85_RS11935

2. Malate dehydrogenase, EC 1.1.1.299, 1.1.1.37
   L-Malate + Nicotinamide adenine dinucleotide <-> H+ + Nicotinamide adenine dinucleotide - reduced + Oxaloacetate  (cytosol)
   Genes: ALW85_RS04035

3. Citrate synthase, EC 2.3.3.1, 2.3.3.16, 2.3.3.3
   Acetyl-CoA + H2O + Oxaloacetate -> Citrate + Coenzyme A + H+  (cytosol)
   Genes: ALW85_RS12370

4. Aconitate hydratase, EC 4.2.1.3
   Citrate <-> Isocitrate  (cytosol)
   Genes: ALW85_RS05225

5. Citrate lyase, EC 4.1.3.6
   Citrate -> Acetate + Oxaloacetate  (cytosol)
   Genes: ALW85_RS09430

Genes: ALW85_RS05225, ALW85_RS09430, ALW85_RS12370, ALW85_RS11935, ALW85_RS04035

Subsystem: TCA Cycle